Pathway: Metabolic pathways - Budorcas taxicolor (takin) (part 8 of 15)
KEGG pathway btax01100
Organism: Budorcas taxicolor (takin) (Eukaryotes > Animals > Mammals > Artiodactyla)
Derived from the reference map by orthology, which does not show that the pathway is active here.

## Further reactions
- (Glc)3 (GlcNAc)2 (Man)9 (PP-Dol)1 + Protein asparagine <=> Dolichyl diphosphate + (Glc)3 (GlcNAc)2 (Man)9 (Asn)1. Protein asparagine + G00008 <=> Dolichyl diphosphate + G00009 (R05976, EC 2.4.99.18). Catalysed by dolichyl-diphosphooligosaccharide---protein glycosyltransferase: STT3B (128057554), STT3A (128068479); dolichyl-diphosphooligosaccharide---protein glycosyltransferase subunit 1 (ribophorin I): 128052564, RPN1 (128063229); dolichyl-diphosphooligosaccharide---protein glycosyltransferase subunit 2 (ribophorin II): RPN2 (128058145); dolichyl-diphosphooligosaccharide---protein glycosyltransferase subunit DAD1/OST2: DAD1 (128054174); dolichyl-diphosphooligosaccharide---protein glycosyltransferase subunit DDOST/WBP1: DDOST (128043232).
- ADP + Orthophosphate <=> ATP + H2O. ATP + H2O <=> ADP + Orthophosphate (R00086, EC 3.6.1.15, 3.6.1.5, 3.6.1.-). Catalysed by adenosinetriphosphatase: ENTPD2 (128056488); apyrase: ENTPD3 (128055075), ENTPD8 (128056727), ENTPD1 (128067936); nucleoside-triphosphatase: NTPCR (128047962).
- Malonyl-[acyl-carrier protein] + Hexadecanoyl-[acp] <=> 3-Oxostearoyl-[acp]. Hexadecanoyl-[acp] + Malonyl-[acyl-carrier protein] <=> 3-Oxostearoyl-[acp] + Acyl-carrier protein + CO2 (R07762, EC 2.3.1.179, 2.3.1.199). Catalysed by 3-oxoacyl-[acyl-carrier-protein] synthase II: OXSM; elongation of very long chain fatty acids protein 6: ELOVL6 (128049938).
- Tetradecanoyl-[acp] <=> Tetradecanoic acid. Tetradecanoyl-[acp] + H2O <=> Acyl-carrier protein + Tetradecanoic acid (R08159, EC 3.1.2.14). Catalysed by fatty acid synthase, animal type: FASN.
- Hexadecanoyl-[acp] <=> Hexadecanoic acid. Hexadecanoyl-[acp] + H2O <=> Acyl-carrier protein + Hexadecanoic acid (R01706, EC 2.3.1.85). Catalysed by fatty acid synthase, animal type: FASN.
- Hexadecanoic acid <=> Palmitoyl-CoA. Palmitoyl-CoA + H2O <=> CoA + Hexadecanoic acid (R01274, EC 3.1.2.2, 3.1.2.22). Catalysed by acyl-coenzyme A thioesterase 1/2/4: 128054551, 128054553; palmitoyl-protein thioesterase: PPT1 (128045201), PPT2 (128055819); acyl-coenzyme A thioesterase 7: ACOT7 (128061367).
- Palmitoyl-CoA + Retinol <=> CoA + Retinyl palmitate (R02367, EC 2.3.1.76). Catalysed by diacylglycerol O-acyltransferase 1: DGAT1; diacylglycerol O-acyltransferase 2-like protein 4: AWAT2 (128070500).
- Links Retinyl palmitate and Hexadecanoic acid + Retinol. Retinyl palmitate + H2O <=> Retinol + Hexadecanoic acid (R02368, EC 3.1.1.-). Catalysed by patatin-like phospholipase domain-containing protein 4: PNPLA4 (128070042).
- Retinol <=> Retinal. Retinol + NAD+ <=> Retinal + NADH + H+ (R02124, EC 1.1.1.1, 1.1.1.105). Catalysed by S-(hydroxymethyl)glutathione dehydrogenase / alcohol dehydrogenase: 128049594, 128067847; retinol dehydrogenase / 3alpha-hydroxysteroid dehydrogenase: DHRS9; 17beta-estradiol 17-dehydrogenase / all-trans-retinol dehydrogenase (NAD+) / 3alpha(17beta)-hydroxysteroid dehydrogenase (NAD+): 128048794; alcohol dehydrogenase 1/7: ADH1C (128049686); alcohol dehydrogenase 6: 128049868, 128049870; alcohol dehydrogenase 4: 128049681, 128049869; all-trans-retinol dehydrogenase (NAD+): SDR16C5 (128059508); dehydrogenase/reductase SDR family member 7C: DHRS7C (128064915).
- Retinal <=> beta-Carotene. beta-Carotene + Oxygen <=> 2 Retinal (R00032, EC 1.13.11.63). Catalysed by beta-carotene 15,15'-dioxygenase: BCO1 (128063772).
- Retinal <=> Retinoate. Retinal + NAD+ + H2O <=> Retinoate + NADH + H+ (R02123, EC 1.2.1.36). Catalysed by retinal dehydrogenase: ALDH1A1 (128052166), ALDH1A2 (128054073), ALDH1A3 (128066550).
- Retinoate <=> all-trans-4-Hydroxyretinoic acid. Retinoate + [Reduced NADPH---hemoprotein reductase] + Oxygen <=> all-trans-4-Hydroxyretinoic acid + [Oxidized NADPH---hemoprotein reductase] + H2O (R08392, EC 1.14.14.1, 1.14.14.-). Catalysed by cytochrome P450 family 1 subfamily A1: 128066562; cytochrome P450 family 1 subfamily A2: 128066814; cytochrome P450 family 2 subfamily A: 128063606; cytochrome P450 family 2 subfamily B: 128063721, 128063735, 128063836, 128063962; cytochrome P450 family 2 subfamily C: 128067928, 128067935, 128067944, 128067982, 128067983, 128067984, 128068009; cytochrome P450 family 2 subfamily S1: 128063553; cytochrome P450 family 2 subfamily W1: 128069570; cytochrome P450 family 3 subfamily A: 128043210, 128043211, 128043212, 128043215; cytochrome P450 family 26 subfamily A: 128068073; cytochrome P450 family 26 subfamily B: 128055499; cytochrome P450 family 26 subfamily C: 128068068.
- Retinal <=> Retinoate. Retinal + Oxygen + H2O <=> Retinoate + Hydrogen peroxide (R02125, EC 1.2.3.1). Catalysed by aldehyde oxidase: 128060881, 128064585, AOX1 (128064782).
- Links Retinol and Retinyl ester. Acyl-CoA + Retinol <=> CoA + Retinyl ester (R02366, EC 2.3.1.76). Catalysed by diacylglycerol O-acyltransferase 1: DGAT1; diacylglycerol O-acyltransferase 2-like protein 4: AWAT2.
- Links Retinyl ester and 11-cis-Retinol. Retinyl ester + H2O <=> 11-cis-Retinol + Fatty acid (R08388, EC 3.1.1.64). Catalysed by retinoid isomerohydrolase / lutein isomerase: RPE65 (128045071).
- 11-cis-Retinol <=> 11-cis-Retinyl palmitate. Palmitoyl-CoA + 11-cis-Retinol <=> CoA + 11-cis-Retinyl palmitate (R08381, EC 2.3.1.76). Catalysed by diacylglycerol O-acyltransferase 1: DGAT1.
- 11-cis-Retinol <=> 11-cis-Retinyl palmitate. Palmitoylphosphatidylcholine + 11-cis-Retinol <=> 11-cis-Retinyl palmitate + 2-Acyl-sn-glycero-3-phosphocholine (R08389, EC 2.3.1.135). Catalysed by phosphatidylcholine-retinol O-acyltransferase: LRAT (128062618).
- Retinol <=> Retinal. Retinol + NADP+ <=> Retinal + NADPH + H+ (R08379, EC 1.1.1.300, 1.1.1.-). Catalysed by short-chain dehydrogenase/reductase 3: DHRS3 (128061372); dehydrogenase/reductase SDR family member 4: 128053861; retinol dehydrogenase 8: RDH8 (128051754); retinol dehydrogenase 10: RDH10 (128059395); retinol dehydrogenase 11: RDH11 (128054058); retinol dehydrogenase 12: RDH12 (128054375); retinol dehydrogenase 13: RDH13 (128063265).
- Links Retinol and Retinyl ester. Phosphatidylcholine + Retinol <=> 2-Acyl-sn-glycero-3-phosphocholine + Retinyl ester (R08387, EC 2.3.1.135). Catalysed by phosphatidylcholine-retinol O-acyltransferase: LRAT.
- CoA <=> Acyl-carrier protein. CoA + Apo-[acyl-carrier protein] <=> Adenosine 3',5'-bisphosphate + Acyl-carrier protein (R01625, EC 2.7.8.-). Catalysed by 4'-phosphopantetheinyl transferase: AASDHPPT (128060274), 128068362.
- Pantetheine 4'-phosphate <=> Dephospho-CoA. Dephospho-CoA + H2O <=> Pantetheine 4'-phosphate + AMP (R03036, EC 3.6.1.9). Catalysed by ectonucleotide pyrophosphatase/phosphodiesterase family member 1/3: ENPP1 (128053186), ENPP3 (128053404).
- Acetyl-CoA <=> Malonyl-CoA. Malonyl-CoA <=> Acetyl-CoA + CO2 (R00233, EC 4.1.1.9). Catalysed by malonyl-CoA decarboxylase: MLYCD (128063044).
- Malonyl-CoA <=> Very-long-chain 3-oxoacyl-CoA. Very-long-chain acyl-CoA + Malonyl-CoA <=> Very-long-chain 3-oxoacyl-CoA + CO2 + CoA (R10825, EC 2.3.1.199). Catalysed by elongation of very long chain fatty acids protein 6: ELOVL6; elongation of very long chain fatty acids protein 2: ELOVL2 (128055091); elongation of very long chain fatty acids protein 5: ELOVL5 (128056154); elongation of very long chain fatty acids protein 1: ELOVL1 (128044751); elongation of very long chain fatty acids protein 3: ELOVL3 (128068016); elongation of very long chain fatty acids protein 4: ELOVL4 (128053469); elongation of very long chain fatty acids protein 7: ELOVL7 (128065932).
- Acetoacetyl-CoA <=> Acetoacetate. Succinyl-CoA + Acetoacetate <=> Succinate + Acetoacetyl-CoA (R00410, EC 2.8.3.5). Catalysed by 3-oxoacid CoA-transferase: 128045044, OXCT2 (128045055), OXCT1 (128065936).
- Acetoacetyl-CoA <=> Acetoacetate. ATP + Acetoacetate + CoA <=> AMP + Diphosphate + Acetoacetyl-CoA (R01357, EC 6.2.1.16). Catalysed by acetoacetyl-CoA synthetase: AACS (128062052).
- Cholesterol <=> Cholesterol sulfate. Cholesterol + Sulfate <=> Cholesterol sulfate + H2O (R08941, EC 3.1.6.2). Catalysed by steryl-sulfatase: STS (128070135).
- Cholesterol <=> Cholesterol sulfate. Cholesterol + 3'-Phosphoadenylyl sulfate <=> Cholesterol sulfate + Adenosine 3',5'-bisphosphate (R08977, EC 2.8.2.2). Catalysed by alcohol sulfotransferase: SULT2B1 (128063680).
- 3alpha,7alpha-Dihydroxy-5beta-cholestane <=> 3alpha,7alpha,12alpha-Trihydroxy-5beta-cholestane. 3alpha,7alpha-Dihydroxy-5beta-cholestane + [Reduced NADPH---hemoprotein reductase] + Oxygen <=> 3alpha,7alpha,12alpha-Trihydroxy-5beta-cholestane + [Oxidized NADPH---hemoprotein reductase] + H2O (R07204, EC 1.14.14.139). Catalysed by sterol 12-alpha-hydroxylase: 128048202, 128055603.
- Chenodeoxycholoyl-CoA <=> Chenodeoxycholate. Chenodeoxycholoyl-CoA + AMP + Diphosphate <=> Chenodeoxycholate + CoA + ATP (R08743, EC 6.2.1.7). Catalysed by solute carrier family 27 (fatty acid transporter), member 5: SLC27A5.
- Episterol <=> 5,7,24(28)-Ergostatrienol. Episterol + 2 Ferrocytochrome b5 + Oxygen + 2 H+ <=> 5,7,24(28)-Ergostatrienol + 2 Ferricytochrome b5 + 2 H2O (R07505). Catalysed by Delta7-sterol 5-desaturase: 128045497, SC5D.
- 24-Methylenecholesterol <=> 24-epi-Campesterol. 24-Methylenecholesterol + NADPH + H+ <=> 24-epi-Campesterol + NADP+ (R11096, EC 1.3.1.-). Catalysed by Delta24-sterol reductase: DHCR24.
- beta-Alanine <=> beta-Alanyl-L-lysine. ATP + L-Lysine + beta-Alanine <=> ADP + Orthophosphate + beta-Alanyl-L-lysine (R00910, EC 6.3.2.11). Catalysed by carnosine synthase: CARNS1 (128068706).
- beta-Alanine <=> Carnosine. ATP + L-Histidine + beta-Alanine <=> ADP + Orthophosphate + Carnosine (R01164, EC 6.3.2.11). Catalysed by carnosine synthase: CARNS1.
- Carnosine <=> beta-Alanyl-N(pi)-methyl-L-histidine. S-Adenosyl-L-methionine + Carnosine <=> S-Adenosyl-L-homocysteine + beta-Alanyl-N(pi)-methyl-L-histidine (R02144, EC 2.1.1.22). Catalysed by carnosine N-methyltransferase: CARNMT1 (128052526).
- beta-Alanine <=> Carnosine. Carnosine + H2O <=> beta-Alanine + L-Histidine (R01166, EC 3.4.13.18, 3.4.13.20). Catalysed by beta-Ala-His dipeptidase: CNDP1 (128067497); cytosolic nonspecific dipeptidase: CNDP2 (128067413).
- beta-Alanine + N(pi)-Methyl-L-histidine <=> beta-Alanyl-N(pi)-methyl-L-histidine. ATP + N(pi)-Methyl-L-histidine + beta-Alanine <=> ADP + Orthophosphate + beta-Alanyl-N(pi)-methyl-L-histidine (R03286, EC 6.3.2.11). Catalysed by carnosine synthase: CARNS1.
- beta-Alanine + N(pi)-Methyl-L-histidine <=> beta-Alanyl-N(pi)-methyl-L-histidine. beta-Alanyl-N(pi)-methyl-L-histidine + H2O <=> beta-Alanine + N(pi)-Methyl-L-histidine (R03288, EC 3.4.13.20). Catalysed by beta-Ala-His dipeptidase: CNDP1.
- 3-Oxopropanoate <=> beta-Alanine. beta-Alanine + 2-Oxoglutarate <=> 3-Oxopropanoate + L-Glutamate (R00908, EC 2.6.1.19). Catalysed by 4-aminobutyrate aminotransferase / (S)-3-amino-2-methylpropionate transaminase: ABAT.
- Propanoyl-CoA <=> (S)-Methylmalonyl-CoA. (S)-Methylmalonyl-CoA <=> Propanoyl-CoA + CO2 (R00923, EC 4.1.1.-). Catalysed by ethylmalonyl-CoA/methylmalonyl-CoA decarboxylase: ECHDC1 (128053325).
- Methylmalonate <=> (R)-Methylmalonyl-CoA. Methylmalonate + CoA + ATP <=> (R)-Methylmalonyl-CoA + AMP + Diphosphate (R03383, EC 6.2.1.-). Catalysed by malonyl-CoA/methylmalonyl-CoA synthetase: ACSF3 (128063428).
- Propanoyl-CoA <=> 2-Methylacetoacetyl-CoA. Propanoyl-CoA + Acetyl-CoA <=> CoA + 2-Methylacetoacetyl-CoA (R00927, EC 2.3.1.16). Catalysed by acetyl-CoA acyltransferase 2: ACAA2; acetyl-CoA acyltransferase: HADHB; acetyl-CoA acyltransferase 1: ACAA1.
- Propanoyl-CoA <=> Enzyme N6-(S-propyldihydrolipoyl)lysine. Propanoyl-CoA + Enzyme N6-(dihydrolipoyl)lysine <=> CoA + Enzyme N6-(S-propyldihydrolipoyl)lysine (R10998, EC 2.3.1.168). Catalysed by 2-oxoisovalerate dehydrogenase E2 component (dihydrolipoyl transacylase): DBT.
- 2,5-Dichloro-4-oxohex-2-enedioate <=> 2,5-Dichloro-carboxymethylenebut-2-en-4-olide. 2,5-Dichloro-carboxymethylenebut-2-en-4-olide + H2O <=> 2,5-Dichloro-4-oxohex-2-enedioate (R06835, EC 3.1.1.45). Catalysed by carboxymethylenebutenolidase: CMBL (128066079).
- L-Glutamate <=> L-Glutamine. L-Glutamine + H2O <=> L-Glutamate + Ammonia (R00256, EC 3.5.1.2, 6.3.5.5). Catalysed by glutaminase: GLS2 (128048001), GLS (128066414); carbamoyl-phosphate synthase / aspartate carbamoyltransferase / dihydroorotase: CAD.
- 2-Oxoglutaramate <=> 2-Oxoglutarate. 2-Oxoglutaramate + H2O <=> 2-Oxoglutarate + Ammonia (R00269, EC 3.5.1.3). Catalysed by omega-amidase: NIT2 (128049961).
- L-Glutamate <=> (S)-1-Pyrroline-5-carboxylate. (S)-1-Pyrroline-5-carboxylate + NAD+ + 2 H2O <=> L-Glutamate + NADH + H+ (R00707, EC 1.2.1.88). Catalysed by 1-pyrroline-5-carboxylate dehydrogenase: ALDH4A1.
- 2-Oxoglutarate <=> L-Glutamate. L-Glutamate + NAD+ + H2O <=> 2-Oxoglutarate + Ammonia + NADH + H+ (R00243, EC 1.4.1.3). Catalysed by glutamate dehydrogenase (NAD(P)+): GLUD1.
- Glycine + 2-Oxoglutarate <=> Glyoxylate + L-Glutamate. Glycine + H2O + Oxygen <=> Glyoxylate + Ammonia + Hydrogen peroxide (R00366, EC 1.4.3.3). Catalysed by D-amino-acid oxidase: DAO (128062565).
- Glyoxylate <=> Glycolate. Glycolate + NADP+ <=> Glyoxylate + NADPH + H+ (R00465, EC 1.1.1.79). Catalysed by glyoxylate/hydroxypyruvate reductase: GRHPR.
- Glyoxylate <=> (4R)-4-Hydroxy-2-oxoglutarate. (4R)-4-Hydroxy-2-oxoglutarate <=> Pyruvate + Glyoxylate (R00471, EC 4.1.3.16). Catalysed by 4-hydroxy-2-oxoglutarate aldolase: HOGA1 (128067740).
- (4R)-4-Hydroxy-2-oxoglutarate <=> L-erythro-4-Hydroxyglutamate. L-erythro-4-Hydroxyglutamate + 2-Oxoglutarate <=> (4R)-4-Hydroxy-2-oxoglutarate + L-Glutamate (R05052, EC 2.6.1.1). Catalysed by aspartate aminotransferase, cytoplasmic: GOT1, GOT1L1; aspartate aminotransferase, mitochondrial: GOT2.
- L-erythro-4-Hydroxyglutamate <=> L-1-Pyrroline-3-hydroxy-5-carboxylate. L-1-Pyrroline-3-hydroxy-5-carboxylate + NAD+ + 2 H2O <=> L-erythro-4-Hydroxyglutamate + NADH + H+ (R04444, EC 1.2.1.88). Catalysed by 1-pyrroline-5-carboxylate dehydrogenase: ALDH4A1.
- L-erythro-4-Hydroxyglutamate <=> L-1-Pyrroline-3-hydroxy-5-carboxylate. L-1-Pyrroline-3-hydroxy-5-carboxylate + NADP+ + 2 H2O <=> L-erythro-4-Hydroxyglutamate + NADPH + H+ (R04445, EC 1.2.1.88). Catalysed by 1-pyrroline-5-carboxylate dehydrogenase: ALDH4A1.
- L-erythro-4-Hydroxyglutamate <=> L-4-Hydroxyglutamate semialdehyde. L-erythro-4-Hydroxyglutamate + NADH + H+ <=> L-4-Hydroxyglutamate semialdehyde + NAD+ + H2O (R05051, EC 1.2.1.88). Catalysed by 1-pyrroline-5-carboxylate dehydrogenase: ALDH4A1.
- L-Serine + Glyoxylate <=> Glycine + Hydroxypyruvate. L-Serine + Pyruvate <=> Hydroxypyruvate + L-Alanine (R00585, EC 2.6.1.51). Catalysed by alanine-glyoxylate transaminase / serine-glyoxylate transaminase / serine-pyruvate transaminase: AGXT.
- Pyridoxine <=> Pyridoxine phosphate. ATP + Pyridoxine <=> ADP + Pyridoxine phosphate (R01909, EC 2.7.1.35). Catalysed by pyridoxine kinase: PDXK (128046368).
- Pyridoxine <=> Pyridoxine phosphate. Pyridoxine + Orthophosphate <=> Pyridoxine phosphate + H2O (R01911, EC 3.1.3.74). Catalysed by pyridoxal phosphatase: PDXP (128048028); pyridoxal phosphate phosphatase PHOSPHO2: PHOSPHO2 (128061693).
- Hydroxypyruvate <=> 2-Hydroxy-3-oxopropanoate (R01394, EC 5.3.1.22). Catalysed by hydroxypyruvate isomerase: HYI (128045814).
- Glycine <=> L-2-Amino-3-oxobutanoic acid. Acetyl-CoA + Glycine <=> CoA + L-2-Amino-3-oxobutanoic acid (R00371, EC 2.3.1.29). Catalysed by glycine C-acetyltransferase: GCAT (128048006).
- Glycine <=> L-Threonine. L-Threonine <=> Glycine + Acetaldehyde (R00751, EC 4.1.2.48). Catalysed by threonine aldolase: 128065251.
- L-Threonine <=> L-2-Amino-3-oxobutanoic acid. L-Threonine + NAD+ <=> L-2-Amino-3-oxobutanoic acid + NADH + H+ (R01465, EC 1.1.1.103). Catalysed by threonine 3-dehydrogenase: 128052816.
- L-Aspartate <=> N-Acetyl-L-aspartate. Acetyl-CoA + L-Aspartate <=> CoA + N-Acetyl-L-aspartate (R00487, EC 2.3.1.17). Catalysed by aspartate N-acetyltransferase: ASPNAT (128050045).
- L-Aspartate <=> N-Acetyl-L-aspartate. N-Acetyl-L-aspartate + H2O <=> Acetate + L-Aspartate (R00488, EC 3.5.1.15). Catalysed by aspartoacylase: ASPA (128065489).
- D-Aspartate <=> Oxaloacetate. D-Aspartate + H2O + Oxygen <=> Oxaloacetate + Ammonia + Hydrogen peroxide (R00359, EC 1.4.3.1). Catalysed by D-aspartate oxidase: DDO (128053211).
- Acetate <=> Acetyl-CoA. Acetyl-CoA + H2O <=> CoA + Acetate (R00227, EC 3.1.2.1). Catalysed by acetyl-CoA hydrolase: ACOT12 (128051582).
- Acetate <=> Acetyl adenylate. ATP + Acetate <=> Diphosphate + Acetyl adenylate (R00316, EC 6.2.1.1). Catalysed by acetyl-CoA synthetase: ACSS2, ACSS1.
- Acetyl adenylate <=> Acetyl-CoA. Acetyl adenylate + CoA <=> AMP + Acetyl-CoA (R00236, EC 6.2.1.1). Catalysed by acetyl-CoA synthetase: ACSS2, ACSS1.
- Acetaldehyde <=> Acetate. Acetaldehyde + NAD+ + H2O <=> Acetate + NADH + H+ (R00710, EC 1.2.1.3). Catalysed by aldehyde dehydrogenase (NAD+): ALDH1B1, ALDH2, ALDH3A2, 128069672; aldehyde dehydrogenase family 9 member A1: ALDH9A1, 128045524; aldehyde dehydrogenase family 7 member A1: ALDH7A1.
- Acetaldehyde <=> Acetate. Acetaldehyde + NADP+ + H2O <=> Acetate + NADPH + H+ (R00711, EC 1.2.1.5). Catalysed by aldehyde dehydrogenase (NAD(P)+): ALDH3A1, ALDH3B1, 128068951.
- Pyruvate <=> (R)-Lactate. (R)-Lactate + 2 Ferricytochrome c <=> Pyruvate + 2 Ferrocytochrome c + 2 H+ (R00197, EC 1.1.2.4). Catalysed by D-lactate dehydrogenase (cytochrome): LDHD (128063109).
- Acetyl phosphate <=> Acetate. Acetyl phosphate + H2O <=> Acetate + Orthophosphate (R00317, EC 3.6.1.7). Catalysed by acylphosphatase: ACYP1 (128054483), ACYP2 (128056145).
- Pyruvate <=> Acetyl-CoA. Pyruvate + CoA + NAD+ <=> Acetyl-CoA + CO2 + NADH + H+ (R00209, EC 1.2.1.104). Catalysed by pyruvate dehydrogenase E1 component subunit alpha: PDHA2 (128049967), 128050633, PDHA1 (128069711); pyruvate dehydrogenase E1 component subunit beta: PDHB (128044994), 128051017; dihydrolipoyl dehydrogenase: DLD; pyruvate dehydrogenase E2 component (dihydrolipoyllysine-residue acetyltransferase): DLAT (128060071).
- Pyruvate <=> (S)-Lactate. (S)-Lactate + NAD+ <=> Pyruvate + NADH + H+ (R00703, EC 1.1.1.27). Catalysed by L-lactate dehydrogenase: LDHB (128047270), LDHAL6B (128053106), 128061542, 128068659, 128069236.
- Pyruvate <=> L-Cysteine. L-Cysteine + H2O <=> Hydrogen sulfide + Pyruvate + Ammonia (R00782, EC 4.4.1.1, 4.4.1.13). Catalysed by kynurenine---oxoglutarate transaminase / cysteine-S-conjugate beta-lyase / glutamine---phenylpyruvate transaminase: KYAT3, 128071357; cystathionine gamma-lyase: CTH.
- L-Cystine <=> Thiocysteine. L-Cystine + H2O <=> Pyruvate + Ammonia + Thiocysteine (R02408, EC 4.4.1.1, 4.4.1.13). Catalysed by kynurenine---oxoglutarate transaminase / cysteine-S-conjugate beta-lyase / glutamine---phenylpyruvate transaminase: KYAT3, 128071357; cystathionine gamma-lyase: CTH.
- L-Cysteate <=> 3-Sulfopyruvate. L-Cysteate + 2-Oxoglutarate <=> 3-Sulfopyruvate + L-Glutamate (R02433, EC 2.6.1.1). Catalysed by aspartate aminotransferase, cytoplasmic: GOT1, GOT1L1; aspartate aminotransferase, mitochondrial: GOT2.
- Pyruvate <=> Mercaptopyruvate. Mercaptopyruvate + Thioredoxin <=> Hydrogen sulfide + Pyruvate + Thioredoxin disulfide (R03105, EC 2.8.1.2). Catalysed by thiosulfate/3-mercaptopyruvate sulfurtransferase: MPST (128047685), TST (128047996).
- Mercaptopyruvate <=> L-Cysteine. L-Cysteine + 2-Oxoglutarate <=> Mercaptopyruvate + L-Glutamate (R00895, EC 2.6.1.3). Catalysed by cysteine transaminase: 128054534, CISD1 (128067899).
- 3-Sulfinylpyruvate <=> 3-Sulfino-L-alanine. 3-Sulfino-L-alanine + 2-Oxoglutarate <=> 3-Sulfinylpyruvate + L-Glutamate (R02619, EC 2.6.1.1). Catalysed by aspartate aminotransferase, cytoplasmic: GOT1, GOT1L1; aspartate aminotransferase, mitochondrial: GOT2.
- 3-Sulfino-L-alanine <=> L-Cysteine. L-Cysteine + Oxygen <=> 3-Sulfino-L-alanine (R00893, EC 1.13.11.20). Catalysed by cysteine dioxygenase: CDO1 (128054438).
- L-Cysteine + [Enzyme]-cysteine <=> [Enzyme]-S-sulfanylcysteine. [Enzyme]-cysteine + L-Cysteine <=> [Enzyme]-S-sulfanylcysteine + L-Alanine (R07460, EC 2.8.1.7). Catalysed by cysteine desulfurase: NFS1 (128058298).
- 3-Sulfino-L-alanine <=> Hypotaurine. 3-Sulfino-L-alanine <=> Hypotaurine + CO2 (R02466, EC 4.1.1.15, 4.1.1.29). Catalysed by glutamate decarboxylase: GAD2, GAD1, 128067378; sulfinoalanine decarboxylase / aspartate 1-decarboxylase: GADL1, CSAD.
- Taurine <=> L-Cysteate. L-Cysteate <=> Taurine + CO2 (R01682, EC 4.1.1.15, 4.1.1.29). Catalysed by glutamate decarboxylase: GAD2, GAD1, 128067378; sulfinoalanine decarboxylase / aspartate 1-decarboxylase: GADL1, CSAD.
- Hypotaurine <=> Taurine. Hypotaurine + NADPH + H+ + Oxygen <=> Taurine + NADP+ + H2O (R12959, EC 1.8.1.-). Catalysed by dimethylaniline monooxygenase (N-oxide forming) / hypotaurine monooxygenase: 128044780, FMO5 (128044974), FMO1 (128061437), 128061455, FMO2 (128061471), 128061535, FMO4 (128061537).
- Mercaptopyruvate <=> L-Cysteine. L-Cysteine + 2-Oxoglutarate <=> Mercaptopyruvate + Glutamate (R00896, EC 2.6.1.1). Catalysed by aspartate aminotransferase, cytoplasmic: GOT1, GOT1L1; aspartate aminotransferase, mitochondrial: GOT2.
- Phosphoenolpyruvate <=> Pyruvate. Nucleoside triphosphate + Pyruvate <=> NDP + Phosphoenolpyruvate (R02320, EC 2.7.1.40). Catalysed by pyruvate kinase: PKM; pyruvate kinase isozymes R/L: PKLR.
- Oxaloacetate <=> L-Aspartate. L-Aspartate + H2O + Oxygen <=> Oxaloacetate + Ammonia + Hydrogen peroxide (R00357, EC 1.4.3.2). Catalysed by L-amino-acid oxidase: 128045761, 128051007, 128062953.
- 2-Oxoglutarate <=> Succinyl-CoA. 2-Oxoglutarate + CoA + NAD+ <=> Succinyl-CoA + CO2 + NADH + H+ (R08549, EC 1.2.1.105). Catalysed by 2-oxoglutarate dehydrogenase E1 component: OGDH, OGDHL; dihydrolipoyl dehydrogenase: DLD; 2-oxoglutarate dehydrogenase E2 component (dihydrolipoamide succinyltransferase): DLST.
- D-Glutamate <=> D-Glutamine. D-Glutamine + H2O <=> D-Glutamate + Ammonia (R01579, EC 3.5.1.2). Catalysed by glutaminase: GLS2, GLS.
- trans,trans-Farnesyl diphosphate <=> Squalene. 2 trans,trans-Farnesyl diphosphate + NADPH + H+ <=> Squalene + 2 Diphosphate + NADP+ (R06223, EC 2.5.1.21). Catalysed by farnesyl-diphosphate farnesyltransferase: FDFT1.
- Lanosterol <=> 4,4-Dimethyl-5alpha-cholesta-8,14,24-trien-3beta-ol. Lanosterol + 6 Reduced ferredoxin + 6 H+ + 3 Oxygen <=> 4,4-Dimethyl-5alpha-cholesta-8,14,24-trien-3beta-ol + Formate + 6 Oxidized ferredoxin + 4 H2O (R12323, EC 1.14.15.36). Catalysed by sterol 14alpha-demethylase: 128046414.
- Zymosterol <=> 5alpha-Cholesta-7,24-dien-3beta-ol (R04804, EC 5.3.3.5). Catalysed by cholestenol Delta-isomerase: 128046783, 128048838, EBP, 128071164.
- Desmosterol <=> Cholesterol. Cholesterol + NADP+ <=> Desmosterol + H+ + NADPH (R01457, EC 1.3.1.72). Catalysed by Delta24-sterol reductase: DHCR24.
- 7-Dehydrodesmosterol <=> 7-Dehydrocholesterol. 7-Dehydrodesmosterol + NADPH + H+ <=> 7-Dehydrocholesterol + NADP+ (R07507, EC 1.3.1.72). Catalysed by Delta24-sterol reductase: DHCR24.
- Lathosterol <=> 5alpha-Cholesta-7,24-dien-3beta-ol. Lathosterol + NADP+ <=> 5alpha-Cholesta-7,24-dien-3beta-ol + NADPH + H+ (R05703, EC 1.3.1.72). Catalysed by Delta24-sterol reductase: DHCR24.
- 2-Methylpropanoyl-CoA <=> 2-Methylprop-2-enoyl-CoA. 2-Methylpropanoyl-CoA + Acceptor <=> 2-Methylprop-2-enoyl-CoA + Reduced acceptor (R02661, EC 1.3.8.1, 1.3.8.5, 1.3.8.7, 1.3.99.-). Catalysed by butyryl-CoA dehydrogenase: ACADS; acyl-CoA dehydrogenase: 128045700, ACADM; short-chain 2-methylacyl-CoA dehydrogenase: ACADSB; isobutyryl-CoA dehydrogenase: ACAD8 (128060067).
- 2-Methylprop-2-enoyl-CoA <=> (S)-3-Hydroxyisobutyryl-CoA. 2-Methylprop-2-enoyl-CoA + H2O <=> (S)-3-Hydroxyisobutyryl-CoA (R04224, EC 4.2.1.17). Catalysed by enoyl-CoA hydratase: ECHS1; enoyl-CoA hydratase / 3-hydroxyacyl-CoA dehydrogenase / 3,2-trans-enoyl-CoA isomerase: EHHADH; enoyl-CoA hydratase / long-chain 3-hydroxyacyl-CoA dehydrogenase: HADHA.
- (S)-3-Hydroxyisobutyryl-CoA <=> (S)-3-Hydroxyisobutyrate. (S)-3-Hydroxyisobutyryl-CoA + H2O <=> CoA + (S)-3-Hydroxyisobutyrate (R05064, EC 3.1.2.4). Catalysed by 3-hydroxyisobutyryl-CoA hydrolase: HIBCH.
- (S)-3-Hydroxyisobutyrate <=> (S)-Methylmalonate semialdehyde. (S)-3-Hydroxyisobutyrate + NAD+ <=> (S)-Methylmalonate semialdehyde + NADH + H+ (R05066, EC 1.1.1.31). Catalysed by 3-hydroxyisobutyrate dehydrogenase: HIBADH (128046521).
- (S)-Methylmalonate semialdehyde <=> Propanoyl-CoA. (S)-Methylmalonate semialdehyde + CoA + NAD+ <=> Propanoyl-CoA + CO2 + NADH + H+ (R00935, EC 1.2.1.27). Catalysed by malonate-semialdehyde dehydrogenase (acetylating) / methylmalonate-semialdehyde dehydrogenase: ALDH6A1.
- (S)-Methylmalonate semialdehyde <=> Methylmalonate. (S)-Methylmalonate semialdehyde + NAD+ + H2O <=> Methylmalonate + NADH + H+ (R03869, EC 1.2.1.3). Catalysed by aldehyde dehydrogenase (NAD+): ALDH1B1, ALDH2, ALDH3A2, 128069672; aldehyde dehydrogenase family 9 member A1: ALDH9A1, 128045524; aldehyde dehydrogenase family 7 member A1: ALDH7A1.
- (S)-Methylmalonate semialdehyde <=> Methylmalonate. Methylmalonate + Hydrogen peroxide <=> (S)-Methylmalonate semialdehyde + Oxygen + H2O (R03871, EC 1.2.3.1). Catalysed by aldehyde oxidase: 128060881, 128064585, AOX1.
- (S)-Methylmalonate semialdehyde <=> L-3-Aminoisobutanoate. L-3-Aminoisobutanoate + 2-Oxoglutarate <=> (S)-Methylmalonate semialdehyde + L-Glutamate (R04188, EC 2.6.1.22). Catalysed by 4-aminobutyrate aminotransferase / (S)-3-amino-2-methylpropionate transaminase: ABAT.
- 2-Methylpropanoyl-CoA <=> [Dihydrolipoyllysine-residue (2-methylpropanoyl)transferase] S-(2-methylpropanoyl)dihydrolipoyllysine. 2-Methylpropanoyl-CoA + Enzyme N6-(dihydrolipoyl)lysine <=> CoA + [Dihydrolipoyllysine-residue (2-methylpropanoyl)transferase] S-(2-methylpropanoyl)dihydrolipoyllysine (R02662, EC 2.3.1.168). Catalysed by 2-oxoisovalerate dehydrogenase E2 component (dihydrolipoyl transacylase): DBT.
- (9Z,12Z,15Z)-Octadecatrienoic acid <=> Phosphatidylcholine. Phosphatidylcholine + H2O <=> 1-Acyl-sn-glycero-3-phosphocholine + (9Z,12Z,15Z)-Octadecatrienoic acid (R07859, EC 3.1.1.4). Catalysed by secretory phospholipase A2: 128043576, PLA2G2D (128043579), PLA2G5 (128043641), PLA2G2F (128043823), PLA2G2E (128043860), 128043915, PLA2G12B (128048759), PLA2G12A (128049731), PLA2G3 (128062612), PLA2G1B (128062616), PLA2G2C (128064021), 128064803, 128064814, 128064819; phospholipase B1, membrane-associated: PLB1 (128055719); cytosolic phospholipase A2: PLA2G4D (128053914), PLA2G4E (128053916), PLA2G4F (128053917), PLA2G4B (128054024), PLA2G4A (128061302); calcium-independent phospholipase A2: PLA2G6 (128047308); HRAS-like suppressor 3: 128068578, 128068580, 128068581, 128068582, 128068774, 128068776, 128068777, 128068778.
- Phosphatidylcholine <=> Phosphatidate. Phosphatidylcholine + H2O <=> Phosphatidate + Choline (R01310, EC 3.1.4.4). Catalysed by phospholipase D1/2: PLD1 (128046524), PLD2 (128064731); phospholipase D3/4: PLD3 (128062910), PLD4 (128066878).
- Phosphatidylcholine <=> Phosphatidylserine. Phosphatidylcholine + L-Serine <=> Phosphatidylserine + Choline (R07377). Catalysed by phosphatidylserine synthase 1: PTDSS1 (128059543).
- (9Z,12Z,15Z)-Octadecatrienoic acid <=> Phosphatidylcholine. Phosphatidylcholine + H2O <=> 2-Acyl-sn-glycero-3-phosphocholine + (9Z,12Z,15Z)-Octadecatrienoic acid (R07860, EC 3.1.1.32). Catalysed by HRAS-like suppressor 3: 128068578, 128068580, 128068581, 128068582, 128068774, 128068776, 128068777, 128068778.
- Phenylpyruvate <=> 2-Hydroxyphenylacetate. Phenylpyruvate + Oxygen <=> 2-Hydroxyphenylacetate + CO2 (R01372, EC 1.13.11.27). Catalysed by 4-hydroxyphenylpyruvate dioxygenase: HPD.
- Phenylpyruvate <=> 2-Hydroxy-3-phenylpropenoate (R01378, EC 5.3.2.1). Catalysed by phenylpyruvate tautomerase: MIF (128062455).
